Reactions with no subsystem in Vibrio parahaemolyticus RIMD 2210633
Subsystem of AGORA 1.03 Vibrio parahaemolyticus RIMD 2210633, a genome-scale metabolic model of Vibrio parahaemolyticus RIMD 2210633. It holds 12 reactions and 20 genes.

reaction | equation | compartment | EC | gene rule | PMID
ATPS4: ATP synthase (four protons for one ATP) | ADP [cytosol] + 4 H+ [extracellular space] + phosphate [cytosol] => ATP [cytosol] + H2O [cytosol] + 3 H+ [cytosol] | several | - | 223926.1.peg.3068 and 223926.1.peg.3069 and 223926.1.peg.3070 and 223926.1.peg.3071 and 223926.1.peg.3072 and 223926.1.peg.3073 and 223926.1.peg.3074 and 223926.1.peg.3075 | -
CYTBD: cytochrome oxidase bd (ubiquinol-8: 2 protons) | 2 H+ [cytosol] + 0.5 O2 [cytosol] + Ubiquinol-8 [cytosol] => H2O [cytosol] + 2 H+ [extracellular space] + Ubiquinone-8 [cytosol] | several | - | 223926.1.peg.441 and 223926.1.peg.442 and 223926.1.peg.443 | -
FRDOr: ferredoxin oxidoreductase | Reduced ferredoxin + NADP+ <=> Oxidized ferredoxin + H+ + NADPH | cytosol | - | g.421.peg.3493 | -
HYD1: hydrogenase (ubiquinone-8: 2 protons) | Hydrogen [cytosol] + 2 H+ [cytosol] + Ubiquinone-8 [cytosol] => 2 H+ [extracellular space] + Ubiquinol-8 [cytosol] | several | - | unknown genes and (g.421.peg.4331 or g.421.peg.3693) and unknown gene | -
NADH5: NADH dehydrogenase (ubiquinone-8 ) | H+ + NADH + Ubiquinone-8 => NAD+ + Ubiquinol-8 | cytosol | - | g.421.peg.4483 | -
NADH9: NADH dehydrogenase (demethylmenaquinone-8 & 0 protons) | 2-Demethylmenaquinone 8 + H+ + NADH => 2-Demethylmenaquinol 8 + NAD+ | cytosol | - | g.421.peg.4483 | -
NTRIR5: Cytochrome c nitrite reductase | 6 Ferricytochrome c + 2 H2O + Ammonium <=> 6 Ferrocytochrome C + 8 H+ + Nitrite | cytosol | - | g.421.peg.904 | -
NTRIR2x: nitrite Reductase (NADH) | 5 H+ + 3 NADH + Nitrite => 2 H2O + 3 NAD+ + Ammonium | cytosol | 1.7.1.15, 1.7.1.4 | (223926.1.peg.4067 and 223926.1.peg.4899) or (223926.1.peg.4134 and 223926.1.peg.4891) | -
NTRIR2y: Nitrite reductase (NADP) | 5 H+ + 3 NADPH + Nitrite => 2 H2O + 3 NADP+ + Ammonium | cytosol | 1.7.1.4 | (223926.1.peg.4067 and 223926.1.peg.4899) or (223926.1.peg.4134 and 223926.1.peg.4891) | -
CYTBD2: cytochrome oxidase bd (menaquinol-8: 2 protons) | 2 H+ [cytosol] + Menaquinol 8 [cytosol] + 0.5 O2 [cytosol] => H2O [cytosol] + 2 H+ [extracellular space] + Menaquinone 8 [cytosol] | several | - | 223926.1.peg.441 and 223926.1.peg.442 and 223926.1.peg.443 | -
NADH10: NADH dehydrogenase (menaquinone-8 & 0 protons) | H+ + Menaquinone 8 + NADH => Menaquinol 8 + NAD+ | cytosol | - | g.421.peg.4483 | -
biomass308 | 0.0030965 10-Formyltetrahydrofolate + 0.0030965 2-Demethylmenaquinone 8 + 0.0030965 5-Methyltetrahydrofolate + 0.0030965 acyl carrier protein + 0.025011 Peptidoglycan polymer (n subunits) + 0.0030965 Adenosylcobalamin + 0.42793 L-alanine + 0.0030965 S-Adenosyl-L-methionine + 0.2467 L-argininium(1+) + 0.20083 L-asparagine + 0.20083 L-aspartate(1-) + 40.1102 ATP + 0.0030965 calcium(2+) + 0.0030965 Chloride + 0.010648 cardiolipin (tetraoctadecanoyl, n-C18:0) + 0.010648 cardiolipin (14-methyl-hexadecanoyl, anteiso-C17) + 0.010648 cardiolipin (15-methyl-hexadecanoyl, iso-C17) + 0.0030965 CoA + 0.0030965 Co2+ + 0.025011 core oligosaccharide lipid A + 0.084104 CTP + 0.0030965 Cu2+ + 0.076146 L-cysteine + 0.017504 dATP + 0.014539 dCTP + 0.014539 dGTP + DNA replication + 0.017504 dTTP + 0.0030965 FAD + 0.0030965 Fe2+ + 0.0030965 Fe3+ + 0.21909 L-glutamine + 0.21909 L-glutamate(1-) + 0.50987 Glycine + 0.0030965 Reduced glutathione + 0.13541 GTP + 35.5403 H2O + 0.079264 L-histidine + 0.2418 L-isoleucine + 0.0030965 potassium + 0.37539 L-leucine + 0.28544 L-lysinium(1+) + 0.1278 L-methionine + 0.0030965 magnesium + 0.0030965 Mn2+ + 0.0030965 Menaquinone 8 + 0.0030965 NAD+ + 0.0030965 NADP+ + 0.010648 phosphatidylethanolamine (dioctadecanoyl, n-C18:0) + 0.010648 Phosphatidylethanolamine (14-methyl-hexadecanoyl, anteiso-C17) + 0.010648 Phosphatidylethanolamine (15-methyl-hexadecanoyl, iso-C17) + 0.010648 Phosphatidylglycerol (dioctadecanoyl, n-C18:0) + 0.010648 Phosphatidylglycerol (14-methyl-hexadecanoyl, anteiso-C17) + 0.010648 Phosphatidylglycerol (15-methyl-hexadecanoyl, iso-C17) + 0.15452 L-phenylalanine + 0.0030965 Protoheme + 0.18435 L-proline + Protein biosynthesis + 0.0030965 Putrescine + 0.0030965 Pyridoxal 5-phosphate + 0.0030965 Ubiquinone-8 + 0.0030965 Riboflavin + RNA transcription + 0.17946 L-serine + 0.0030965 Siroheme + 0.0030965 sulfate + 0.0030965 Spermidine + 0.0030965 5,6,7,8-Tetrahydrofolate + 0.0030965 Thiamine diphosphate + 0.21107 L-threonine + 0.047202 L-tryptophan + 0.12068 L-tyrosine + 0.025011 Undecaprenyl diphosphate + 0.090832 UTP + 0.35223 L-valine + 0.0030965 Zinc => 0.025011 Peptidoglycan polymer (n-1 subunits) + 40 ADP + 0.0030965 apoprotein + Produced biomass + 0.0030965 Cobinamide + 0.0030965 5,6-Dimethylbenzimidazole + 40 H+ + 39.9969 phosphate + 0.4846 Diphosphate | cytosol | - | - | -

Genes: 223926.1.peg.3068, 223926.1.peg.3069, 223926.1.peg.3070, 223926.1.peg.3071, 223926.1.peg.3072, 223926.1.peg.3073, 223926.1.peg.3074, 223926.1.peg.3075, 223926.1.peg.441, 223926.1.peg.442, 223926.1.peg.443, g.421.peg.3493, g.421.peg.4331, g.421.peg.3693, g.421.peg.4483, 223926.1.peg.4067, 223926.1.peg.4899, 223926.1.peg.4134, 223926.1.peg.4891, g.421.peg.904